Terpenoid backbone biosynthesis in Cupriavidus necator H16
Subsystem of Model Exported from COBRA Toolbox (SBRCNottingham/CnecatorGSM), a genome-scale metabolic model of Cupriavidus necator H16. It holds 3 reactions and 3 genes.
The model file names no subsystems; reactions are grouped by the subsystem or pathway that their identifiers have in BiGG, VMH, KEGG or MetaCyc, so a group may be only a fragment of its pathway.

1. RXN0-882 (RXN0_882), EC 1.17.7.1
   2-C-methyl-D-erythritol-2,4-cyclodiphosphate + H+ + 2 M Reduced ferredoxins → H2O + (E)-4-hydroxy-3-methylbut-2-en-1-yl diphosphate + 2 M Oxidized ferredoxins  (cytosol)
   Genes: ispG

2. ISPH2-RXN-(NADP) (ISPH2_RXN_NADP), EC 1.17.7.4
   (E)-4-hydroxy-3-methylbut-2-en-1-yl diphosphate + H+ + NADPH → H2O + isopentenyl diphosphate + NADP+  (cytosol)
   Genes: h16_B2169 or h16_A3031

3. RXN0-884-(NADP) (RXN0_884_NADP), EC 1.17.7.4
   (E)-4-hydroxy-3-methylbut-2-en-1-yl diphosphate + H+ + NADPH → prenyl diphosphate + H2O + NADP+  (cytosol)
   Genes: h16_B2169 or h16_A3031